Glyoxylate and dicarboxylate metabolism in Lactobacillus delbrueckii subsp. lactis
Subsystem of Lactobacillus delbrueckii subsp. lactis strain CNRZ700 (Tjmoutinho/Lactobacillus), a genome-scale metabolic model of Lactobacillus delbrueckii subsp. lactis. It holds 5 reactions and 4 genes.
The model file names no subsystems; reactions are grouped by the subsystem or pathway that their identifiers have in BiGG, VMH, KEGG or MetaCyc, so a group may be only a fragment of its pathway.

- NAD + Glycine + Tetrahydrofolate <-> NADH + CO2 + NH3 + 5-10-Methylenetetrahydrofolate in the cytosol. glycine synthase (EC 1.4.4.2, 1.8.1.4, 2.1.2.10), encoded by 29397_._10_._peg_._526.
- H2O + 2-Phosphoglycolate -> Phosphate + Glycolate in the cytosol. 2-Phosphoglycolate phosphohydrolase (EC 3.1.3.18), encoded by 29397_._10_._peg_._1000.
- NADP + Glycolate <-> NADPH + Glyoxalate + H+ in the cytosol. Glycolate:NADP+ oxidoreductase (EC 1.1.1.26, 1.1.1.79), encoded by 29397_._10_._peg_._1464 and 29397_._10_._peg_._1464.
- NAD + Glycolate <-> NADH + Glyoxalate + H+ in the cytosol. Glycolate:NAD+ oxidoreductase (EC 1.1.1.26, 1.1.1.29, 1.1.99.14), encoded by (29397_._10_._peg_._1464 and 29397_._10_._peg_._1464) or 29397_._10_._peg_._1464.
- H+ + Hydroxypyruvate <-> CO2 + Glycolaldehyde in the cytosol. hydroxypyruvate carboxy-lyase (glycolaldehyde-forming) (EC 4.1.1.40), encoded by 29397_._10_._peg_._1019.